AGORA 1.03 Prevotella salivae DSM 15606: Pentose and glucuronate interconversions
Organism: Prevotella salivae DSM 15606
13 reactions and 13 genes.

1. arabinose-5-phosphate isomerase (A5PISO), EC 5.3.1.13
   D-ribulose 5-phosphate(2-) ⇌ D-Arabinose 5-phosphate  (cytosol)
   Genes: 888832.3.peg.2523

2. altronate hydrolase (ALTRH), EC 4.2.1.7
   D-Altronate → 2-Dehydro-3-deoxy-D-gluconate + H2O  (cytosol)
   Genes: 888832.3.peg.2068

3. 2-dehydro-3-deoxygluconokinase (DDGLK), EC 2.7.1.178, 2.7.1.45
   2-Dehydro-3-deoxy-D-gluconate + ATP → 2-Dehydro-3-deoxy-D-gluconate 6-phosphate + ADP + H+  (cytosol)
   Genes: 888832.3.peg.2135 or 888832.3.peg.491

4. L-arabinose isomerase (ARAI), EC 5.3.1.4, 5.3.1.5
   L-arabinose ⇌ L-Ribulose  (cytosol)
   Genes: 888832.3.peg.860

5. glucuronate isomerase (D-glucuronate) (GUI1), EC 5.3.1.12
   D-glucuronate ⇌ D-Fructuronate  (cytosol)
   Genes: 888832.3.peg.2418

6. Mannonate oxidoreductase (MANAO), EC 1.1.1.57
   D-Mannonate + NAD+ ⇌ D-Fructuronate + H+ + NADH  (cytosol)
   Genes: 888832.3.peg.1322

7. glucuronate isomerase (D-galacturonate) (GUI2), EC 5.3.1.12
   D-Galacturonate ⇌ D-Tagaturonate  (cytosol)
   Genes: 888832.3.peg.2418

8. tagaturonate reductase (TAGURr), EC 1.1.1.58
   D-Altronate + NAD+ ⇌ H+ + NADH + D-Tagaturonate  (cytosol)
   Genes: 888832.3.peg.1520

9. D-mannonate hydrolyase (MNNH), EC 4.2.1.8
   D-Mannonate → 2-Dehydro-3-deoxy-D-gluconate + H2O  (cytosol)
   Genes: 888832.3.peg.1323

10. L-ribulose-5-phosphate 3-epimerase (RB5PE)
   L-Ribulose 5-phosphate ⇌ L-Xylulose 5-phosphate  (cytosol)
   Genes: 888832.3.peg.2555

11. L-ribulose-phosphate 4-epimerase (RBP4E), EC 5.1.3.4
   L-Ribulose 5-phosphate ⇌ D-xylulose 5-phosphate(2-)  (cytosol)
   Genes: 888832.3.peg.861

12. UDPglucoseNAD+ oxidoreductase (UDPGDr)
   H2O + 2 NAD+ + UDPglucose ⇌ 3 H+ + 2 NADH + UDP-D-glucuronate  (cytosol)
   Genes: 888832.3.peg.2364 or 888832.3.peg.2683

13. xylose isomerase (XYLI1), EC 5.3.1.5
   aldehydo-D-xylose ⇌ D-xylulose  (cytosol)